One subsystem of GCA_900537995.1 (dienerlab/2026_strain_course), a genome-scale metabolic model of an organism or community that the file does not name: 5 reactions and 4 genes.

1. N6-(1,2-dicarboxyethyl)AMP AMP-lyase (fumarate-forming), EC 4.3.2.2
   Adenylosuccinate <-> AMP + Fumarate  (cytosol)
   Genes: LR027880_1_1261

2. 1-(5'-Phosphoribosyl)-5-amino-4-(N-succinocarboxamide)-imidazole AMP-lyase, EC 4.3.2.2
   SAICAR <-> H+ + Fumarate + AICAR  (cytosol)
   Genes: LR027880_1_1261

3. 5-carboxyamino-1-(5-phospho-D-ribosyl)imidazole carboxymutase, EC 5.4.99.18
   5-phosphoribosyl-5-carboxyaminoimidazole <-> 5'-Phosphoribosyl-4-carboxy-5-aminoimidazole  (cytosol)
   Genes: LR027880_1_1032

4. 1-(5-Phosphoribosyl)-5-amino-4-carboxyimidazole:L-aspartate ligase (ADP-forming), EC 6.3.2.6
   ATP + L-Aspartate + 5'-Phosphoribosyl-4-carboxy-5-aminoimidazole -> Phosphate + H+ + ADP + SAICAR  (cytosol)
   Genes: LR027880_1_1259

5. NCAIR synthetase and NCAIR mutase
   ATP + H2CO3 + AIR -> Phosphate + H+ + ADP + 5'-Phosphoribosyl-4-carboxy-5-aminoimidazole  (cytosol)
   Genes: LR027880_1_1534

Genes: LR027880_1_1261, LR027880_1_1259, LR027880_1_1032, LR027880_1_1534

Subsystem: inosine-5'-phosphate biosynthesis I